One subsystem of Generated from BioCyc Pathway/Genome Database (bernardnguyen/RetSynth), a genome-scale metabolic model of an organism or community that the file does not name: 3 reactions and 8 genes.

reaction | equation | compartment | EC | gene rule | PMID
RXN-7744 | citraconate + H2O => (2R,3S)-3-methylmalate | CCO-CYTOSOL | - | (G-10403 and G-10404) or (G-9232 and G-9233) | -
RXN-7745 | (2R,3S)-3-methylmalate + NAD+ => 2-oxobutanoate + CO2 + NADH | CCO-CYTOSOL | 1.1.1.- | (G-10405) or (G-9234) | -
rxn05109 | acetyl-CoA + pyruvate + H2O => H+ + (R)-citramalate + coenzyme A | CCO-CYTOSOL | 2.3.1.182 | (G-9235) or (G-9230) | -

Subsystem: L-isoleucine biosynthesis II